Reactions with no subsystem in an organism or community that the file does not name (part 7 of 7)
Subsystem of organ_specific_metabolic_network_Muscle_Skeletal (cfoguet/cobrafunctions), a genome-scale metabolic model of an organism or community that the file does not name. It holds 1402 reactions and 996 genes.

1199. 4A-Hydroxytetrahydrobiopterin Dehydratase
   4a-Hydroxytetrahydrobiopterin <-> Dihydrobiopterin + H2O  (nucleus)
   Genes: 5092 or 84105

1200. 4A-Hydroxytetrahydrobiopterin Dehydratase
   O2'-4a-cyclic-tetrahydrobiopterin <-> Dihydrobiopterin  (nucleus)
   Genes: 5092 or 84105

1201. Alpha-Amylase
   Maltodecaose + H2O <-> Maltononaose + D-Glucose  (extracellular space)
   Genes: 276 or 277 or 278 or 279 or 276 or 277 or 278 or 279 or 280 or 84569

1202. 4A-Hydroxytetrahydrobiopterin Dehydratase
   4a-Hydroxytetrahydrobiopterin <-> O2'-4a-cyclic-tetrahydrobiopterin + H2O  (nucleus)
   Genes: 5092 or 84105

1203. Palmitoyl Coenzyme A Hydrolase
   Choloyl-CoA + H2O -> Cholic acid + CoA + Hydrogen Ion  (cytosol)
   Genes: 641372 or 641371 or 570 or 10005

1204. RE2112C
   Cholic acid + H2O + NADP -> Deoxycholic acid + Hydrogen Ion + NADPH + Oxygen  (cytosol)

1205. RE1978C
   Anandamide + H2O <-> Arachidonic acid + Ethanolamine  (cytosol)

1206. Arachidonate 12-Lipoxygenase
   Arachidonic acid + Oxygen -> 12(S)-HPETE  (cytosol)
   Genes: 239

1207. Ethanolamine Kinase
   ATP + Ethanolamine -> ADP + O-Phosphoethanolamine + Hydrogen Ion  (cytosol)
   Genes: 1119 or 55500 or 1119 or 55224 or 1120

1208. Phosphatidylserine Synthase Homo Sapiens
   Phosphatidylethanolamine + L-Serine <-> Ethanolamine + Phosphatidylserine  (cytosol)
   Genes: 81490

1209. Phosphatidylserine Synthase Homo Sapiens
   Phosphatidylcholine + L-Serine <-> Choline + Phosphatidylserine  (cytosol)
   Genes: 9791

1210. Choline Kinase
   ATP + Choline -> ADP + Phosphorylcholine + Hydrogen Ion  (cytosol)
   Genes: 1120 or 1119 or 1120 or 1119

1211. HMR_4696
   Choline + NAD -> Betaine aldehyde + Hydrogen Ion + NADH  (cytosol)
   Genes: 55349

1212. Phospholipase D
   H2O + Phosphatidylserine -> Hydrogen Ion + Phosphatidate + L-Serine  (cytosol)
   Genes: 5338

1213. L-Serine Hydro-Lyase
   L-Serine -> 2-Aminoacrylic acid + H2O  (cytosol)
   Genes: 10993

1214. 2-Aminoacrylate Hydrolysis
   2-Aminoacrylic acid + H2O -> Ammonia + Pyruvic acid  (cytosol)
   Genes: 10993

1215. Carboxypeptidase A
   Neuromedin N + H2O <-> Neuromedin N (1-4) + L-Leucine  (extracellular space)
   Genes: 1357 or 1358 or 57094 or 93979

1216. Carboxypeptidase A
   Kinetensin + H2O <-> Kinetensin 1-8 + L-Leucine  (extracellular space)
   Genes: 1357 or 1358 or 57094 or 93979

1217. Alpha-Methylacyl Coenzyme A Racemase
   "(25S)-3alpha,7alpha,12alpha-Trihydroxy-5beta-cholestan-26-oyl-CoA" <-> "(25R)-3alpha,7alpha,12alpha-Trihydroxy-5beta-cholestan-26-oyl-CoA"  (mitochondrion)
   Genes: 23600

1218. Enoyl Coenzyme A Hydratase
   "Trans-2-Cis,Cis,Cis-8,11,14-Eicosatetraenoyl Coenzyme A" + H2O <-> 3(S)-Hydroxy-Dihomo-Gama-Linolenoyl Coenzyme A  (compartment x)
   Genes: 1962

1219. Enoyl Coenzyme A Hydratase
   Trans-2-Cis-8-Tetradecadienoyl Coenzyme A + H2O <-> (3S)-3-Hydroxy-cis-8-tetradecenoyl-CoA  (mitochondrion)
   Genes: 1892 or 3030 or 1962 or 3032

1220. Acyl Coenzyme A Oxidase
   "(25S)-3alpha,7alpha,12alpha-Trihydroxy-5beta-cholestan-26-oyl-CoA" + Oxygen -> "3a,7a,12a-Trihydroxy-5b-cholest-24-enoyl-CoA" + Hydrogen peroxide  (mitochondrion)
   Genes: 51

1221. "3Alpha, 7Alpha, 12Alpha-Trihydroxy-5Beta-Cholest-24-Enoyl Coenzyme A Hydratase"
   "3a,7a,12a-Trihydroxy-5b-cholest-24-enoyl-CoA" + H2O -> "3a,7a,12a,24-Tetrahydroxy-5b-cholestanoyl-CoA"  (mitochondrion)
   Genes: 3295

1222. Acyl Coenzyme A Oxidase
   "(25S)-3alpha,7alpha,12alpha-Trihydroxy-5beta-cholestan-26-oyl-CoA" + Oxygen -> "3a,7a,12a-Trihydroxy-5b-cholest-24-enoyl-CoA" + Hydrogen peroxide  (compartment x)
   Genes: 8310 or 8309 or 51

1223. Activation of Adipic Acid for Formation of Adipoyl Carnitine
   Adipic acid + ATP + CoA -> Adipoyl Coenzyme A + AMP + Pyrophosphate  (cytosol)

1224. Activation of Dodecanedioic Acid
   ATP + CoA + Dodecanedioic Acid -> AMP + Dodecanedioyl Coenzyme A + Pyrophosphate  (cytosol)

1225. "Fatty Acid Beta Oxidation (C16Dc->C14Dc), Peroxisomal"
   CoA + H2O + Hexadecanedioyl Coenzyme A + NAD + Oxygen -> Acetyl-CoA + Tetradecanedioyl Coenzyme A + Hydrogen peroxide + Hydrogen Ion + NADH  (compartment x)
   Genes: 51 and 1962 and 3295 and 30

1226. "Fatty Acid Beta Oxidation (C14Dc->C12Dc), Peroxisomal"
   Tetradecanedioyl Coenzyme A + CoA + H2O + NAD + Oxygen -> Acetyl-CoA + Dodecanedioyl Coenzyme A + Hydrogen peroxide + Hydrogen Ion + NADH  (compartment x)
   Genes: 51 and 1962 and 3295 and 30

1227. Thioesterification of Dodecanedioyl Coenzyme A for Release into Cytosol
   Dodecanedioyl Coenzyme A + H2O -> CoA + Dodecanedioic Acid + Hydrogen Ion  (compartment x)
   Genes: 10005

1228. "Fatty Acid Beta Oxidation (C12Dc->C10Dc), Peroxisomal"
   Dodecanedioyl Coenzyme A + CoA + H2O + NAD + Oxygen -> Acetyl-CoA + Hydrogen peroxide + Hydrogen Ion + NADH + Sebacoyl Coenzyme A  (compartment x)
   Genes: 51 and 1962 and 3295 and 30

1229. Fatty Acid Beta Oxidation (C10Dc->C8Dc)
   CoA + H2O + NAD + Oxygen + Sebacoyl Coenzyme A -> Acetyl-CoA + Hydrogen peroxide + Hydrogen Ion + NADH + Suberyl Coenzyme A  (compartment x)
   Genes: 51 and 1962 and 3295 and 30

1230. "Fatty Acid Beta Oxidation (C8Dc->C6Dc), Peroxisomal"
   CoA + H2O + NAD + Oxygen + Suberyl Coenzyme A -> Acetyl-CoA + Adipoyl Coenzyme A + Hydrogen peroxide + Hydrogen Ion + NADH  (compartment x)
   Genes: 51 and 1962 and 3295 and 30

1231. Thioesterification of Adipoyl Coenzyme A for Release into Cytosol
   Adipoyl Coenzyme A + H2O -> Adipic acid + CoA + Hydrogen Ion  (compartment x)
   Genes: 10005

1232. "Fatty Acid Beta Oxidation (C6Dc->C4Dc), Peroxisomal"
   Adipoyl Coenzyme A + CoA + H2O + NAD + Oxygen -> Acetyl-CoA + Hydrogen peroxide + Hydrogen Ion + NADH + Succinyl-CoA  (compartment x)
   Genes: 51 and 1962 and 3295 and 30

1233. Thioesterification of Succinyl Coenzyme A for Release into Cytosol
   H2O + Succinyl-CoA -> CoA + Hydrogen Ion + Succinic acid  (compartment x)
   Genes: 122970 or 10005

1234. Thioesterification of Suberyl Coenzyme A for Release into Cytosol
   H2O + Suberyl Coenzyme A -> CoA + Hydrogen Ion + Suberic acid  (compartment x)
   Genes: 10005

1235. Thioesterification of Sebacoylcoa for Release into Cytosol
   H2O + Sebacoyl Coenzyme A -> CoA + Hydrogen Ion + Sebacic acid  (compartment x)
   Genes: 10005

1236. "Fatty Acid Activation (C16Dc), Endoplasmatic Reticulum"
   ATP + CoA + Hexadecanediocacid -> AMP + Hexadecanedioyl Coenzyme A + Pyrophosphate  (endoplasmic reticulum)
   Genes: 51703

1237. "Fatty Acid Beta Oxidation (C24:1->C22:1), Peroxisomal"
   CoA + H2O + NAD + Nervonyl CoA + Oxygen -> Acetyl-CoA + 13-Docosenoyl Coenzyme A + Hydrogen peroxide + Hydrogen Ion + NADH  (compartment x)
   Genes: 51 and 1962 and 3295 and 30

1238. "Fatty Acid Beta Oxidation (C22:1->C20:1), Peroxisomal"
   CoA + 13-Docosenoyl Coenzyme A + H2O + NAD + Oxygen -> Acetyl-CoA + 11-Eicosenoyl Coenzyme A + Hydrogen peroxide + Hydrogen Ion + NADH  (compartment x)
   Genes: 51 and 1962 and 3295 and 30

1239. "Fatty Acid Beta Xoidation (C20:1->C18:1), Peroxisomal"
   CoA + 11-Eicosenoyl Coenzyme A + H2O + NAD + Oxygen -> Acetyl-CoA + Hydrogen peroxide + Hydrogen Ion + NADH + 9-Octadecenoyl Coenzyme A  (compartment x)
   Genes: 51 and 1962 and 3295 and 30

1240. "Fatty Acid Beta Xoidation (C18:1->C16:1), Peroxisomal"
   CoA + H2O + NAD + Oxygen + 9-Octadecenoyl Coenzyme A -> Acetyl-CoA + Hydrogen peroxide + Hydrogen Ion + 7-Hexadecenoyl Coenzyme A + NADH  (compartment x)
   Genes: 51 and 1962 and 3295 and 30

1241. "Fatty Acid Beta Xoidation (C16:1->C14:1), Peroxisomal"
   CoA + H2O + 7-Hexadecenoyl Coenzyme A + NAD + Oxygen -> Acetyl-CoA + Hydrogen peroxide + Hydrogen Ion + NADH + 5-Tetradecenoyl Coenzyme A  (compartment x)
   Genes: 51 and 1962 and 3295 and 30

1242. "Fatty Acid Beta Xoidation (C14:1->C12:1), Peroxisomal"
   CoA + H2O + NAD + Oxygen + 5-Tetradecenoyl Coenzyme A -> Acetyl-CoA + 3Z-dodecenoyl-CoA + Hydrogen peroxide + Hydrogen Ion + NADH  (compartment x)
   Genes: 51 and 1962 and 3295 and 30

1243. "Isomerization (C12:1), Peroxisomal"
   3Z-dodecenoyl-CoA -> (2E)-Dodecenoyl-CoA  (compartment x)
   Genes: 1962 or 10455

1244. (S)-3-Hydroxydodecanoyl Coenzyme A Hydro-Lyase
   (2E)-Dodecenoyl-CoA + H2O -> (S)-3-Hydroxydodecanoyl-CoA  (compartment x)
   Genes: 3030 and 1962 and 1892

1245. (S)-3-Hydroxydodecanoyl Coenzyme A:NAD+ Oxidoreductase
   (S)-3-Hydroxydodecanoyl-CoA + NAD -> 3-Oxododecanoyl-CoA + Hydrogen Ion + NADH  (compartment x)
   Genes: 3030 and 1962 and 3033

1246. "Acetyl Coenzyme A C-Acyltransferase (Decanoyl Coenzyme A), Peroxisomal"
   3-Oxododecanoyl-CoA + CoA -> Acetyl-CoA + Decanoyl-CoA (n-C10:0CoA)  (compartment x)
   Genes: 30

1247. Acyl-CoA Oxidase
   Decanoyl-CoA (n-C10:0CoA) + Oxygen -> (2E)-Decenoyl-CoA + Hydrogen peroxide  (compartment x)
   Genes: 8310 or 51

1248. "Fatty Acid Beta Oxidation (C10->C8), Peroxisomal"
   CoA + Decanoyl-CoA (n-C10:0CoA) + H2O + NAD + Oxygen -> Acetyl-CoA + Hydrogen peroxide + Hydrogen Ion + NADH + Octanoyl-CoA  (compartment x)
   Genes: 51 and 1962 and 3295 and 30

1249. "Fatty Acid Beta Xoidation (C12:1->C10), Peroxisomal"
   CoA + (2E)-Dodecenoyl-CoA + H2O + NAD -> Acetyl-CoA + Decanoyl-CoA (n-C10:0CoA) + Hydrogen Ion + NADH  (compartment x)
   Genes: 1962 and 3295 and 30

1250. Activation of Sebacic Acidd
   ATP + CoA + Sebacic acid -> AMP + Pyrophosphate + Sebacoyl Coenzyme A  (cytosol)

1251. Activation of Suberic Acid for Formation of Suberyl Carnitine
   ATP + CoA + Suberic acid -> AMP + Pyrophosphate + Suberyl Coenzyme A  (cytosol)

1252. Biotin Transport via Sodium Symport
   ATP [cytosol] + Biotin [extracellular space] + H2O [cytosol] + 2 Sodium [extracellular space] -> ADP [cytosol] + Biotin [cytosol] + Hydrogen Ion [cytosol] + 2 Sodium [cytosol] + Phosphate [cytosol]
   Genes: 8884

1253. Hydrolysis of Cholesterol Ester by Cholesterol Esterase
   H2O + Cholesterol Ester -> Cholesterol + Hydrogen Ion + 0.166 Palmitic acid + 0.166 Palmitoleic acid + 0.166 Stearic acid + 0.333 Oleic acid + 0.166 Myristic acid  (extracellular space)
   Genes: 3988

1254. DTMP Kinase in Mitochondria
   ATP + 5-Thymidylic acid -> ADP + dTDP  (mitochondrion)
   Genes: 1841

1255. "Nucleoside-Diphosphate Kinase (ATP:dTDP), Mitochondrial"
   ATP + dTDP -> ADP + Thymidine 5'-triphosphate  (mitochondrion)
   Genes: 4833

1256. Nucleoside-Diphosphate Kinase
   Deoxyadenosine triphosphate + dTDP <-> dADP + Thymidine 5'-triphosphate  (mitochondrion)
   Genes: 4833

1257. "Nucleoside-Diphosphate Kinase (ATP:dADP), Mitochondrial"
   ATP + dADP -> ADP + Deoxyadenosine triphosphate  (mitochondrion)
   Genes: 4833 or 10201

1258. Mevalonate Kinase (ATP) Cytosol
   ATP + Mevalonic acid -> Mevalonic acid-5P + ADP + Hydrogen Ion  (cytosol)
   Genes: 4598

1259. "Phosphomevalonate Kinase, Cytosol"
   Mevalonic acid-5P + ATP -> (S)-5-Diphosphomevalonic acid + ADP  (cytosol)
   Genes: 10654

1260. "Diphosphomevalonate Decarboxylase, Cytosol"
   (S)-5-Diphosphomevalonic acid + ATP -> ADP + CO2 + Isopentenyl pyrophosphate + Phosphate  (cytosol)
   Genes: 4597

1261. Decaprenyl Synthase
   Farnesyl pyrophosphate + 7 Isopentenyl pyrophosphate -> All Trans Decaprenyl Diphosphate + 7 Pyrophosphate  (cytosol)

1262. Isopentenyl-Diphosphate D-Isomerase
   Isopentenyl pyrophosphate <-> Dimethylallylpyrophosphate  (cytosol)
   Genes: 3422 or 91734

1263. Dimethylallyltranstransferase
   Dimethylallylpyrophosphate + Isopentenyl pyrophosphate -> Geranyl-PP + Pyrophosphate  (cytosol)
   Genes: 2224

1264. Geranyltranstransferase
   Geranyl-PP + Isopentenyl pyrophosphate -> Farnesyl pyrophosphate + Pyrophosphate  (cytosol)
   Genes: 2224

1265. "Farnesyltranstransferase (Trans, Trans, Cis-Geranylgeranyl Diphosphate-Generating)"
   Farnesyl pyrophosphate + Isopentenyl pyrophosphate -> Pyrophosphate + "Trans,Trans,Cis-Geranylgeranyl Diphosphate"  (cytosol)
   Genes: 10840 or 160428

1266. " (2E, 6E)-Farnesyl Diphosphate Synthase"
   Pyrophosphate + "Trans,Trans,Cis-Geranylgeranyl Diphosphate" <-> Dimethylallylpyrophosphate + Farnesyl pyrophosphate  (cytosol)
   Genes: 9453 or 2224

1267. Pantothenate Sodium Symporter Ii
   ATP [cytosol] + H2O [cytosol] + 2 Sodium [extracellular space] + Pantothenic acid [extracellular space] -> ADP [cytosol] + Hydrogen Ion [cytosol] + 2 Sodium [cytosol] + Phosphate [cytosol] + Pantothenic acid [cytosol]
   Genes: 8884

1268. Glycerophosphocholine Phosphodiesterase
   Glycerophosphocholine + H2O -> Choline + Glycerol 2-Phosphate + Hydrogen Ion  (cytosol)
   Genes: 56261

1269. Formation of Glycerol-3-Phosphate
   Glycerol 2-Phosphate <-> Glycerol 3-phosphate  (cytosol)

1270. Sn-Glycerol-3-Phosphate: (Acceptor) 2-Oxidoreductase
   FAD + Glycerol 3-phosphate -> Dihydroxyacetone phosphate + FADH  (cytosol)
   Genes: 2820

1271. Aconitase
   Citric acid <-> Isocitric acid  (cytosol)
   Genes: 50 or 48

1272. Isocitrate Dehydrogenase (NADP)
   Isocitric acid + NADP -> Oxoglutaric acid + CO2 + NADPH  (cytosol)
   Genes: 3417

1273. Adenylate Kinase
   AMP + ATP <-> 2 ADP  (cytosol)
   Genes: 205 or 205 or 204 or 204 or 204 or 205

1274. Alanine Racemase
   L-Alanine <-> D-Alanine  (cytosol)
   Genes: 11212

1275. Arginase
   L-Arginine + H2O -> Ornithine + Urea  (cytosol)
   Genes: 384

1276. "Demand for ATP, Cytosolic"
   ATP + H2O -> ADP + Hydrogen Ion + Phosphate  (cytosol)

1277. NAD Kinase
   ATP + NAD -> ADP + Hydrogen Ion + NADP  (cytosol)
   Genes: 65220

1278. Porphobilinogen Synthase
   2 5-Aminolevulinic acid -> 2 H2O + Hydrogen Ion + Porphobilinogen  (cytosol)
   Genes: 210 or 210

1279. Hydroxymethylbilane Synthase
   H2O + 4 Porphobilinogen -> Hydroxymethylbilane + 4 Ammonia  (cytosol)
   Genes: 3145

1280. Uroporphyrinogen-Iii Synthase
   Hydroxymethylbilane -> H2O + Uroporphyrinogen III  (cytosol)
   Genes: 7390

1281. Thymidine Kinase (ATP:Thymidine)
   ATP + Thymidine -> ADP + 5-Thymidylic acid + Hydrogen Ion  (cytosol)
   Genes: 7084

1282. 5'-Nucleotidase (dAMP)
   Deoxyadenosine monophosphate + H2O -> Deoxyadenosine + Phosphate  (cytosol)
   Genes: 22978 or 30833 or 93034 or 93034 or 84618 or 51251 or 4907

1283. 5'-Nucleotidase (AMP)
   AMP + H2O -> Adenosine + Phosphate  (cytosol)
   Genes: 4907 or 30833

1284. Adenosine Kinase
   Adenosine + ATP -> ADP + AMP + Hydrogen Ion  (cytosol)

1285. Ribokinase
   ATP + D-Ribose -> ADP + Hydrogen Ion + D-Ribose 5-phosphate  (cytosol)
   Genes: 64080

1286. Citrate Lyase
   Citric acid -> Acetic acid + Oxalacetic acid  (cytosol)
   Genes: 171425 or 171425

1287. Galactokinase
   ATP + D-Galactose -> ADP + D-galactopyranose 1-phosphate + Hydrogen Ion  (cytosol)
   Genes: 2584 or 2585 or 2585

1288. Histidase
   L-Histidine -> Ammonia + Urocanic acid  (cytosol)
   Genes: 1644 or 3067

1289. L-Threonine Deaminase
   L-Threonine -> 2-Ketobutyric acid + Ammonia  (cytosol)
   Genes: 10993 or 113675

1290. "2-Oxobutanoate Dehydrogenase, Cytosolic"
   2-Ketobutyric acid + CoA + NAD -> CO2 + NADH + Propionyl-CoA  (cytosol)

1291. NAD Nucleosidase
   H2O + NAD -> Adenosine diphosphate ribose + Hydrogen Ion + Niacinamide  (cytosol)
   Genes: 952

1292. ADPribose Diphosphatase
   Adenosine diphosphate ribose + H2O -> AMP + 2 Hydrogen Ion + D-Ribose 5-phosphate  (cytosol)
   Genes: 11164

1293. Alkaline Ceramidase 2 (Acer2) Or Alkaline Ceramidase 3 (Acer3)
   Dihydroceramide + H2O -> 0.166 Muscle_hdca + 0.166 Muscle_hdcea + 0.166 Muscle_ocdca + 0.333 Muscle_ocdcea + Sphinganine + 0.166 Muscle_ttdca  (Golgi apparatus)
   Genes: 340485 or 55331

1294. "Beta-Galactosidase, Lysosomal"
   Ganglioside GA1 (d18:1/12:0) + H2O -> Ganglioside GA2 (d18:1/12:0) + D-Galactose  (compartment l)
   Genes: (5476 and 2720 and 2588 and 4758 and 5660) or (5476 and 2720 and 2588 and 4758 and 2760) or (5476 and 2720 and 5660) or (5476 and 2720 and 2760)

1295. Hexosaminidase A;Lysosomal Or Hexosaminidase B;Lysosomal
   Ganglioside GA2 (d18:1/12:0) + H2O -> N-Acetylgalactosamine + Galactosyl Glucosyl Ceramide  (compartment l)
   Genes: (3073 and 3074 and 2760) or (3074 and 2760)

1296. "Alpha-Galactosidase, Lysosomal"
   H2O + Trihexosylceramide (d18:1/12:0) -> D-Galactose + Galactosyl Glucosyl Ceramide  (compartment l)
   Genes: 2717 and 5660

1297. "Sialidase, Plasma Membrane (Neu3)"
   Gd1C + H2O -> N-Acetylneuraminic acid + Gm1B  (extracellular space)

1298. "Sialidase, Plasma Membrane (Neu3)"
   Gm1B + H2O -> N-Acetylneuraminic acid + Ganglioside GA1 (d18:1/12:0)  (extracellular space)
   Genes: 10825

1299. Carboxylic Acid:Coa Ligase (AMP-Forming)
   ATP + Butyric acid + CoA -> AMP + Butyryl-CoA + Pyrophosphate  (cytosol)
   Genes: 6296 or 348158 or 116285 or 54988 or 123876 or 341392

1300. Formation of Ethylmalonyl Coa
   Butyryl-CoA + CO2 -> Ethylmalonyl Coenzyme A + Hydrogen Ion  (cytosol)

1301. Formation of Ethylmalonic Acid
   Ethylmalonyl Coenzyme A + H2O -> CoA + Ethylmalonic Acid + Hydrogen Ion  (cytosol)

1302. HMR_0765
   D-Glucosyl-N-Acylsphingosine + Uridine diphosphategalactose -> Galactosyl Glucosyl Ceramide + Hydrogen Ion + Uridine 5'-diphosphate  (endoplasmic reticulum)
   Genes: 55830 or 11285 or 55650 or 9488 or 55624 or 2683 or 55757 or 168391 or 51809 or 8704 or 51146 or 9331 or 80235 or 83468 or 8702 or 140687 or 3703 or 56886 or 283358 or 93183 or 8473 or 26301 or 93010 or 9334 or 8703 or 8707 or 148789 or 56983 or 201595 or 124872 or 146664 or 10678 or 8708 or 10690 or 84750 or 146712 or 79369 or 84002 or 374907 or 10331 or 2529 or 338707 or 10317 or 145173 or 200810 or 2526 or 170384 or 192134 or 360203 or 152586 or 644378 or 84752 or 644974

1303. Cholate Coenzyme A Ligase
   ATP + CoA + "3a,7a,12a-Trihydroxy-5b-cholestanoic acid" -> AMP + "(25R)-3alpha,7alpha,12alpha-Trihydroxy-5beta-cholestan-26-oyl-CoA" + Pyrophosphate  (cytosol)
   Genes: 10998 or 11001

1304. NAD+ Diphosphatase
   H2O + NAD -> AMP + 2 Hydrogen Ion + Nicotinamide ribotide  (cytosol)
   Genes: 83594

1305. Nicotinamide-D-Ribonucleotide Amidohydrolase
   H2O + Nicotinamide ribotide <-> Ammonia + Nicotinic acid mononucleotide  (cytosol)

1306. Acid Phosphatase
   H2O + NADP -> NAD + Phosphate  (cytosol)
   Genes: 55 or 54 or 93650 or 52 or 92370 or 51205 or 390928

1307. "Alcohol Dehydrogenase (D-1, 2-Propanediol)"
   Propylene glycol + NAD -> Hydrogen Ion + D-Lactaldehyde + NADH  (cytosol)
   Genes: 127 or 284273 or 125 or 128 or 131 or (125 and 124) or 124 or 130 or 137872 or (125 and 126) or (126 and 124) or 284273 or 126

1308. "Aldehyde Dehydrogenase (Pristanal, NAD)"
   H2O + NAD + Pristanal -> 2 Hydrogen Ion + NADH + Pristanic acid  (cytosol)
   Genes: 224

1309. Fatty-Acid- Coenzyme A Ligase
   ATP + CoA + Pristanic acid -> AMP + Pyrophosphate + Pristanoyl Coenzyme A  (cytosol)
   Genes: 11001

1310. "D-Aspartate Oxidase, Peroxisomal"
   D-Aspartate + H2O + Oxygen -> Hydrogen peroxide + Ammonia + Oxalacetic acid  (compartment x)
   Genes: 8528 or 8528

1311. "Deoxyuridine Kinase (ATP:Deoxyuridine), Mitochondrial"
   ATP + Deoxyuridine -> ADP + dUMP + Hydrogen Ion  (mitochondrion)
   Genes: 7084

1312. Fatty-Acid- Coenzyme A Ligase
   ATP + CoA + Pentadecanoic acid -> AMP + Pyrophosphate + Pentadecanoyl Coenzyme A  (cytosol)
   Genes: 2182 or 2180 or 2181 or 2181

1313. Fatty-Acid- Coenzyme A Ligase
   ATP + CoA + Heptadecanoic acid -> AMP + Heptadecanoyl Coenzyme A + Pyrophosphate  (cytosol)
   Genes: 2182 or 2180 or 2181 or 2181

1314. Fatty-Acid- Coenzyme A Ligase
   ATP + CoA + Phytanic acid -> AMP + Phytanoyl Coenzyme A + Pyrophosphate  (cytosol)
   Genes: 11001

1315. Fatty-Acid- Coenzyme A Ligase
   Adrenic acid + ATP + CoA -> Adrenyl coenzyme A + AMP + Pyrophosphate  (cytosol)
   Genes: 2180

1316. Fatty-Acid- Coenzyme A Ligase
   ATP + CoA + "9Z,12Z,15Z,18Z-Tetracosatetraenoic Acid" -> AMP + Pyrophosphate + Tetracosatetraenoyl CoA  (cytosol)
   Genes: 2180

1317. Fatty-Acid- Coenzyme A Ligase
   ATP + CoA + "6Z,9Z,12Z,15Z,18Z-Tetracosapentaenoic Acid" -> AMP + Pyrophosphate + "Tetracosapentaenoyl coenzyme A, n-6"  (cytosol)
   Genes: 2180

1318. Fatty-Acid- Coenzyme A Ligase
   ATP + CoA + "9Z,12Z,15Z,18Z,21Z-Tetracosapentaenoic Acid" -> AMP + Pyrophosphate + "(9Z,12Z,15Z,18Z,21Z)-Tetracosapentaenoyl Coenzyme A"  (cytosol)
   Genes: 2180

1319. Fatty-Acid- Coenzyme A Ligase
   ATP + CoA + "6,9,12,15,18,21-Tetracosahexaenoic acid" -> AMP + Pyrophosphate + Tetracosahexaenoyl CoA  (cytosol)
   Genes: 2180

1320. Fatty-Acid- Coenzyme A Ligase (N-C26:0)
   ATP + CoA + Hexacosanoic acid -> AMP + Hexacosanoyl Coenzyme A + Pyrophosphate  (cytosol)
   Genes: 2180

1321. Beta Oxidation of Long Chain Fatty Acid
   CoA + H2O + NAD + Oxygen + Tetracosatetraenoyl CoA -> Acetyl-CoA + Adrenyl coenzyme A + Hydrogen peroxide + Hydrogen Ion + NADH  (compartment x)
   Genes: (51 and 3295 and 30) or (51 and 30 and 1962) or (30 and 51 and 1962) or (3295 and 30 and 51)

1322. Beta Oxidation of Long Chain Fatty Acid
   CoA + H2O + NAD + Oxygen + "(9Z,12Z,15Z,18Z,21Z)-Tetracosapentaenoyl Coenzyme A" -> Acetyl-CoA + Clupanodonyl CoA + Hydrogen peroxide + Hydrogen Ion + NADH  (compartment x)
   Genes: (3295 and 30 and 51) or (30 and 51 and 1962) or (51 and 30 and 1962) or (51 and 3295 and 30)

1323. Beta Oxidation of Long Chain Fatty Acid
   CoA + H2O + NAD + Oxygen + "Tetracosapentaenoyl coenzyme A, n-6" -> Acetyl-CoA + "Docosa-4,7,10,13,16-pentaenoyl CoA" + Hydrogen peroxide + Hydrogen Ion + NADH  (compartment x)
   Genes: (3295 and 30 and 51) or (51 and 3295 and 30) or (30 and 51 and 1962) or (51 and 30 and 1962)

1324. Beta Oxidation of Long Chain Fatty Acid
   CoA + H2O + NAD + Oxygen + Tetracosahexaenoyl CoA -> Acetyl-CoA + Cervonyl Coenzyme A + Hydrogen peroxide + Hydrogen Ion + NADH  (compartment x)
   Genes: (3295 and 30 and 51) or (51 and 3295 and 30) or (30 and 51 and 1962) or (51 and 30 and 1962)

1325. Beta Oxidation of Long Chain Fatty Acid
   CoA + H2O + Hexacosanoyl Coenzyme A + NAD + Oxygen -> Acetyl-CoA + Hydrogen peroxide + Hydrogen Ion + NADH + Tetracosanoyl-CoA  (compartment x)
   Genes: (3295 and 30 and 51) or (51 and 30 and 1962) or (51 and 3295 and 30) or (30 and 51 and 1962)

1326. Beta Oxidation of Long Chain Fatty Acid
   2 CoA + 2 H2O + 2 NAD + 2 Oxygen + Tetracosanoyl-CoA -> 2 Acetyl-CoA + Eicosanoyl-CoA + 2 Hydrogen peroxide + 2 Hydrogen Ion + 2 NADH  (compartment x)
   Genes: (51 and 3295 and 30) or (30 and 51 and 1962) or (51 and 30 and 1962) or (3295 and 30 and 51)

1327. Beta Oxidation of Long Chain Fatty Acid
   Eicosanoyl-CoA + CoA + H2O + NAD + Oxygen -> Acetyl-CoA + Hydrogen peroxide + Hydrogen Ion + NADH + Stearoyl-CoA  (compartment x)
   Genes: (3295 and 30 and 51) or (51 and 30 and 1962) or (51 and 3295 and 30) or (30 and 51 and 1962)

1328. Beta Oxidation of Long Chain Fatty Acid
   CoA + H2O + NAD + Oxygen + Stearoyl-CoA -> Acetyl-CoA + Hydrogen peroxide + Hydrogen Ion + NADH + Palmityl-CoA  (compartment x)
   Genes: (51 and 3295 and 30) or (51 and 30 and 1962) or (30 and 51 and 1962) or (3295 and 30 and 51)

1329. "Acyl Coenzyme A Oxidase (Hexadecanoyl Coenzyme A), Peroxisomal"
   Oxygen + Palmityl-CoA -> Hydrogen peroxide + (2E)-Hexadecenoyl-CoA  (compartment x)
   Genes: 51 or 51

1330. (S)-3-Hydroxyhexadecanoyl Coenzyme A Hydro-Lyase
   H2O + (2E)-Hexadecenoyl-CoA -> (S)-3-Hydroxyhexadecanoyl-CoA  (compartment x)
   Genes: 3030 and 1962 and 1892

1331. (S)-3-Hydroxyhexadecanoyl Coenzyme A:NAD+ Oxidoreductase
   (S)-3-Hydroxyhexadecanoyl-CoA + NAD -> 3-Oxohexadecanoyl-CoA + Hydrogen Ion + NADH  (compartment x)
   Genes: 3030 and 1962 and 3033

1332. "Acetyl Coenzyme A Acyltransferase (Tetradecanoyl Coenzyme A), Peroxisomal"
   3-Oxohexadecanoyl-CoA + CoA -> Acetyl-CoA + Tetradecanoyl-CoA  (compartment x)
   Genes: 30

1333. Acyl-CoA Oxidase
   Oxygen + Tetradecanoyl-CoA -> (2E)-Tetradecenoyl Coenzyme A + Hydrogen peroxide  (compartment x)
   Genes: 8310 or 51

1334. (S)-3-Hydroxytetradecanoyl Coenzyme A Hydro-Lyase
   (2E)-Tetradecenoyl Coenzyme A + H2O -> (S)-3-Hydroxytetradecanoyl-CoA  (compartment x)
   Genes: 3030 and 1962 and 1892

1335. (S)-3-Hydroxytetradecanoyl Coenzyme A:NAD+ Oxidoreductase
   (S)-3-Hydroxytetradecanoyl-CoA + NAD -> 3-Oxotetradecanoyl-CoA + Hydrogen Ion + NADH  (compartment x)
   Genes: 3030 and 1962 and 3033

1336. "Acetyl Coenzyme A C-Acetyltransferase (Dodecanoyl), Peroxisomal"
   3-Oxotetradecanoyl-CoA + CoA -> Acetyl-CoA + Lauroyl-CoA  (compartment x)
   Genes: 30

1337. Acyl-CoA Oxidase
   Lauroyl-CoA + Oxygen -> (2E)-Dodecenoyl-CoA + Hydrogen peroxide  (compartment x)
   Genes: 8310 or 51

1338. "Fatty Acid Beta Oxidation (C12->C10), Peroxisomal"
   CoA + Lauroyl-CoA + H2O + NAD + Oxygen -> Acetyl-CoA + Decanoyl-CoA (n-C10:0CoA) + Hydrogen peroxide + Hydrogen Ion + NADH  (compartment x)
   Genes: 51 and 1962 and 3295 and 30

1339. "Fatty Acid Beta Oxidation (C14->C12), Peroxisomal"
   CoA + H2O + NAD + Oxygen + Tetradecanoyl-CoA -> Acetyl-CoA + Lauroyl-CoA + Hydrogen peroxide + Hydrogen Ion + NADH  (compartment x)
   Genes: 51 and 1962 and 3295 and 30

1340. Beta Oxidation of Long Chain Fatty Acid
   4 CoA + 4 H2O + 4 NAD + 4 Oxygen + Palmityl-CoA -> 4 Acetyl-CoA + 4 Hydrogen peroxide + 4 Hydrogen Ion + 4 NADH + Octanoyl-CoA  (compartment x)
   Genes: (51 and 3295 and 30) or (51 and 30 and 1962) or (30 and 51 and 1962) or (3295 and 30 and 51)

1341. "Fatty Acid Beta Oxidation (C16->C14), Peroxisomal"
   CoA + H2O + NAD + Oxygen + Palmityl-CoA -> Acetyl-CoA + Hydrogen peroxide + Hydrogen Ion + NADH + Tetradecanoyl-CoA  (compartment x)
   Genes: 51 and 1962 and 3295 and 30

1342. "Fatty Acid Beta Oxidation (C24->C22), Peroxisomal"
   CoA + H2O + NAD + Oxygen + Tetracosanoyl-CoA -> Acetyl-CoA + Docosanoyl-CoA + Hydrogen peroxide + Hydrogen Ion + NADH  (compartment x)
   Genes: 51 and 1962 and 3295 and 30

1343. "Fatty Acid Beta Oxidation (C22->C20), Peroxisomal"
   CoA + Docosanoyl-CoA + H2O + NAD + Oxygen -> Acetyl-CoA + Eicosanoyl-CoA + Hydrogen peroxide + Hydrogen Ion + NADH  (compartment x)
   Genes: 51 and 1962 and 3295 and 30

1344. Formyl Coenzyme A Hydrolase
   Formyl-CoA + H2O -> CoA + Formic acid + Hydrogen Ion  (cytosol)

1345. Hexokinase (D-Glucosamine:ATP)
   ATP + Glucosamine -> ADP + Glucosamine 6-phosphate + Hydrogen Ion  (cytosol)
   Genes: 2645 or 3099 or 3098 or 2645 or 80201 or 3098 or 2645 or 3098 or 3098 or 3101 or 3098

1346. N-Acetyl-L-Aspartate Amidohydrolase
   N-Acetyl-L-aspartic acid + H2O -> Acetic acid + L-Aspartic acid  (cytosol)
   Genes: 443 or 91703

1347. Orotate Phosphoribosyltransferase
   Orotidylic acid + Pyrophosphate <-> Orotic acid + Phosphoribosyl pyrophosphate  (cytosol)
   Genes: 7372

1348. "Inorganic Diphosphatase, Endoplasmic Reticulum"
   H2O + Pyrophosphate -> Hydrogen Ion + 2 Phosphate  (endoplasmic reticulum)
   Genes: 2538 or 92579 or 57818

1349. Previtamin D3 Formation
   7-Dehydrocholesterol <-> Previtamin D3  (cytosol)

1350. Vitamin D3 Formation
   Previtamin D3 <-> Vitamin D3  (cytosol)

1351. UDPglucose 6-Dehydrogenase
   H2O + 2 NAD + Uridine diphosphate glucose -> 3 Hydrogen Ion + 2 NADH + Uridine diphosphate glucuronic acid  (cytosol)
   Genes: 7358

1352. UDP-Glucuronosyltransferase (UGT) cytosolic (hyocholic acid)
   Hyocholic acid + Uridine diphosphate glucuronic acid -> "Hyocholic acid-24glucuronide, HCA-24G" + Uridine 5'-diphosphate  (cytosol)
   Genes: 7364 or 10941 or 79799

1353. Gamma-Glutamyltranspeptidase
   Glutathione + H2O <-> Cysteinylglycine + L-Glutamic acid  (extracellular space)
   Genes: (2687 or 2678 or 92086 or 728441 or 102724197 or 2686 or 124975) or ((2687 or 2678 or 92086 or 728441 or 102724197 or 2686 or 124975) and 91227)

1354. Long-Chain-Fatty-Acid Coenzyme A Ligase
   ATP + CoA + Palmitoleic acid -> AMP + Palmitoleyl CoA + Pyrophosphate  (endoplasmic reticulum)
   Genes: 2182 or 2181 or 81616 or 11001 or 2180 or 23305 or 51703

1355. Palmitoyl Coenzyme A:L-Carnitine O-Palmitoyltransferase
   L-Carnitine + Palmitoleyl CoA -> CoA + Palmitoleoyl-Carnitine  (endoplasmic reticulum)
   Genes: 1374 and 1376

1356. Propionyl Coenzyme A C2-Trimethyltridecanoyltransferase
   CoA + "3a,7a-Dihydroxy-5b-cholestanoyl-CoA" + Oxygen -> Chenodeoxycholoyl-CoA + H2O + Propionyl-CoA  (cytosol)

1357. Acyl Coenzyme A Oxidase
   Oxygen + "Tetracosapentaenoyl coenzyme A, n-6" -> "Trans-2-All-Cis-6,9,12,15,18-Tetracosahexaenoyl Coenzyme A" + Hydrogen peroxide  (compartment x)
   Genes: 8310 or 8309 or 51

1358. Enoyl Coenzyme A Hydratase
   "Trans-2-All-Cis-6,9,12,15,18-Tetracosahexaenoyl Coenzyme A" + H2O <-> "3(S)-Hydroxy-Tetracosa-6,9,12,15,18-All-Cis-Pentaenoyl Coenzyme A"  (compartment x)
   Genes: 1962

1359. Inorganic Diphosphatase
   H2O + Pyrophosphate -> Hydrogen Ion + 2 Phosphate  (cytosol)

1360. Aminobutyraldehyde Dehydrogenase
   4-Aminobutyraldehyde + H2O + NAD -> gamma-Aminobutyric acid + 2 Hydrogen Ion + NADH  (cytosol)
   Genes: 223

1361. Glycerophosphodiester Phosphodiesterase (Glycerophosphocholine)
   Glycerophosphocholine + H2O -> Choline + Glycerol 3-phosphate + Hydrogen Ion  (cytosol)

1362. ATPcytidine 5-Phosphotransferase
   ATP + Cytidine -> ADP + Cytidine monophosphate + Hydrogen Ion  (cytosol)
   Genes: 7371 or 83549

1363. Fatty-Acid- Coenzyme A Ligase
   ATP + CoA + "(4Z,7Z,10Z,13Z,16Z)-Docosa-4,7,10,13,16-Pentaenoic Acid" -> AMP + "Docosa-4,7,10,13,16-pentaenoyl CoA" + Pyrophosphate  (cytosol)
   Genes: 2180

1364. Prostaglandin I2 Synthase
   Prostaglandin H2 <-> Prostaglandin I2  (endoplasmic reticulum)
   Genes: 5740

1365. Hypothetical Enyme
   H2O + Pyridoxamine 5'-phosphate -> Phosphate + Pyridoxamine  (cytosol)
   Genes: 57026

1366. Pyridoxamine:Oxygen Oxidoreductase (Deaminating)
   H2O + Oxygen + Pyridoxamine -> Hydrogen peroxide + Ammonia + Pyridoxal  (cytosol)
   Genes: 55163

1367. Pyridoxal Dehydrogenase
   H2O + Oxygen + Pyridoxal -> 4-Pyridoxic acid + Hydrogen peroxide  (cytosol)
   Genes: 316

1368. Pyridoxal Kinase
   ATP + Pyridoxal -> ADP + Hydrogen Ion + Pyridoxal 5'-phosphate  (cytosol)
   Genes: 8566

1369. Pyridoxal 5-Phosphate Phosphatase
   H2O + Pyridoxal 5'-phosphate -> Phosphate + Pyridoxal  (cytosol)
   Genes: 57026

1370. Pyridoxamine Kinase
   ATP + Pyridoxamine -> ADP + Hydrogen Ion + Pyridoxamine 5'-phosphate  (cytosol)
   Genes: 8566

1371. Pyridoxamine 5'-Phosphate Oxidase
   H2O + Oxygen + Pyridoxamine 5'-phosphate -> Hydrogen peroxide + Ammonia + Pyridoxal 5'-phosphate  (cytosol)
   Genes: 55163

1372. Lipase
   H2O + Monoacylglycerol 2 -> Glycerol + Hydrogen Ion + 0.166 Palmitic acid + 0.166 Palmitoleic acid + 0.166 Stearic acid + 0.333 Oleic acid + 0.166 Muscle_ttdca  (cytosol)
   Genes: 11343 or 11343

1373. Glycerol Kinase
   ATP + Glycerol -> ADP + Glycerol 3-phosphate + Hydrogen Ion  (cytosol)
   Genes: 2710 or 2712 or 2710 or 2713

1374. Long-Chain-Fatty-Acid---Coa Ligase
   ATP + CoA + Palmitoleic acid -> AMP + (2E)-Hexadecenoyl-CoA + Pyrophosphate  (cytosol)
   Genes: 2182 or 2181 or 81616 or 11001 or 2180 or 23305 or 51703

1375. Muscle_FACOAL140i
   ATP + CoA + Muscle_ttdca -> AMP + Pyrophosphate + Tetradecanoyl-CoA  (cytosol)
   Genes: 2181

1376. Methionine Adenosyltransferase
   ATP + H2O + L-Methionine -> S-Adenosylmethionine + Phosphate + Pyrophosphate  (cytosol)
   Genes: 4143 or (27430 and 4144) or (27430 and 4144)

1377. "Inositol-1, 3, 4, 5-Trisphosphate 5-Phosphatase"
   H2O + "Inositol 1,3,4,5-tetraphosphate" -> "Inositol 1,3,4-trisphosphate" + Phosphate  (cytosol)
   Genes: 3635 or 8867 or 3636 or 27124 or 8867 or 27124 or 3633 or 56623 or 3632

1378. "Inositol-1, 3, 4-Trisphosphate 1-Phosphatase"
   H2O + "Inositol 1,3,4-trisphosphate" -> "1D-Myo-inositol 3,4-bisphosphate" + Phosphate  (cytosol)
   Genes: 3628

1379. "Inositol-3, 4-Bisphosphate 4-Phosphatase"
   H2O + "1D-Myo-inositol 3,4-bisphosphate" -> Myo-inositol 1-phosphate + Phosphate  (cytosol)
   Genes: 3631 or 3631 or 8821

1380. Myo-Inositol 3-Phosphatase
   H2O + Myo-inositol 1-phosphate -> myo-Inositol + Phosphate  (cytosol)
   Genes: 3612 or 3613

1381. "Inositol-1, 4, 5-Trisphosphate 3-Kinase"
   ATP + "Inositol 1,4,5-trisphosphate" -> ADP + Hydrogen Ion + "Inositol 1,3,4,5-tetraphosphate"  (cytosol)
   Genes: 3706 or 80271 or 3707

1382. Pyridoxine 5'-Phosphate Oxidase
   Oxygen + Pyridoxine 5'-phosphate -> Hydrogen peroxide + Pyridoxal 5'-phosphate  (cytosol)
   Genes: 55163

1383. Pyridoxine 5-Phosphate Phosphatase
   H2O + Pyridoxine 5'-phosphate -> Phosphate + Pyridoxine  (cytosol)
   Genes: 57026

1384. Pyridoxine:Oxygen Oxidoreductase (Deaminating)
   Oxygen + Pyridoxine -> Hydrogen peroxide + Pyridoxal  (cytosol)
   Genes: 55163

1385. Pyridoxine Kinase
   ATP + Pyridoxine -> ADP + Hydrogen Ion + Pyridoxine 5'-phosphate  (cytosol)
   Genes: 8566

1386. "Phosphatidylinositol-4, 5-Bisphosphate 5-Phosphatase"
   H2O + "Phosphatidylinositol 4,5-Bisphosphate" -> 1-Phosphatidyl-1D-Myo-Inositol 4-Phosphate + Phosphate  (cytosol)
   Genes: 8867 or 56623 or 4952 or 8871 or 8867 or 4952 or 3633

1387. Phosphatidylinositol 4-Phosphate 5-Kinase
   ATP + 1-Phosphatidyl-1D-Myo-Inositol 4-Phosphate -> ADP + Hydrogen Ion + "Phosphatidylinositol 4,5-Bisphosphate"  (cytosol)
   Genes: 200576 or 8396 or 200576 or 79837 or 8394 or 23396 or 8395 or 8396 or 5305 or 200576

1388. "Phosphatidylinositol 4, 5-Bisphosphate Phospholipase C"
   H2O + "Phosphatidylinositol 4,5-Bisphosphate" -> Diglyceride + Hydrogen Ion + "Inositol 1,4,5-trisphosphate"  (cytosol)
   Genes: 23236 or 5336 or 9651 or 113026 or 89869 or 84812 or 5330 or 5335 or 51196 or 5333 or 5332 or 5331 or 5335 or 5334 or 5332 or 257068 or 23236 or 23007

1389. Phosphatidylinositol-5-Phosphate 3-Kinase
   ATP + 1-Phosphatidyl-1D-Myo-Inositol 5-Phosphate -> ADP + Hydrogen Ion + "1-Phosphatidyl-1D-Myo-Inositol 3,5-Bisphosphate"  (cytosol)
   Genes: (5295 and 5291) or (23533 and 5294) or (5295 and 5290) or (5293 and 5295) or 5287 or 5286 or (5293 and 5296) or (5295 and 5293) or (5296 and 5291) or (5290 and 5295) or 5288 or (5290 and 8503) or (5291 and 5295) or (10870 and 5294) or (5291 and 8503) or (5293 and 5295) or (5296 and 5290) or 5289 or (5293 and 8503) or (5291 and 5295) or (5290 and 5295)

1390. "Phosphatidylinositol-3,4-Bisphosphate 4-Phosphatase"
   H2O + "1-Phosphatidyl-1D-Myo-Inositol 3,5-Bisphosphate" <-> 1-Phosphatidyl-1D-Myo-Inositol 5-Phosphate + Phosphate  (cytosol)
   Genes: 8897 or 8897 or 8897 or 8898

1391. Phosphatidylinositol-5-Phosphate 4-Kinase
   ATP + 1-Phosphatidyl-1D-Myo-Inositol 5-Phosphate -> ADP + Hydrogen Ion + "Phosphatidylinositol 4,5-Bisphosphate"  (cytosol)
   Genes: 5297 or 55361 or 5298

1392. Phosphatidylinositol 5-Kinase
   ATP + 1-Phosphatidyl-1D-Myo-Inositol -> ADP + Hydrogen Ion + 1-Phosphatidyl-1D-Myo-Inositol 5-Phosphate  (cytosol)
   Genes: 8394 or 23396 or 8395

1393. Thiamin Pyrophosphatase
   H2O + Thiamine pyrophosphate -> Hydrogen Ion + Phosphate + Thiamine monophosphate  (cytosol)

1394. Thiamin Phosphatase
   H2O + Thiamine monophosphate -> Phosphate + Thiamine  (cytosol)

1395. Thiamin Pyrophosphokinase (Ec 2.7.6.2)
   ATP + Thiamine -> AMP + Hydrogen Ion + Thiamine pyrophosphate  (cytosol)
   Genes: 27010

1396. Thiamine-Diphosphate Kinase
   ATP + Thiamine pyrophosphate -> ADP + Thiamine triphosphate  (cytosol)

1397. Thiamine-Triphosphatase
   H2O + Thiamine triphosphate -> Hydrogen Ion + Phosphate + Thiamine pyrophosphate  (cytosol)
   Genes: 79178

1398. ATP:Deoxyguanosine 5-Phosphotransferase
   ATP + Deoxyguanosine -> ADP + 2'-Deoxyguanosine 5'-monophosphate + Hydrogen Ion  (cytosol)
   Genes: 1716

1399. 5'-Nucleotidase (dGMP)
   2'-Deoxyguanosine 5'-monophosphate + H2O -> Deoxyguanosine + Phosphate  (cytosol)
   Genes: 22978 or 30833 or 93034 or 93034 or 84618 or 51251 or 4907

1400. "3', 5'-Bisphosphate Nucleotidase"
   H2O + "Adenosine 3',5'-diphosphate" -> AMP + Phosphate  (cytosol)
   Genes: 10380

1401. Formation of Hexanoic Acid
   H2O + Hexanoyl-CoA -> Caproate (6:0) + CoA + Hydrogen Ion  (cytosol)

1402. Butyrate Coenzyme A Ligase
   ATP + Caproate (6:0) + CoA -> AMP + Hexanoyl-CoA + Pyrophosphate  (cytosol)
   Genes: 6296 or 348158 or 116285 or 54988 or 123876 or 341392